De Novo Triacylglycerol Biosynthesis TG(20:5(5Z,8Z,11Z,14Z,17Z)/20:4(5Z,8Z,11Z,14Z)/22:6(4Z,7Z,10Z,13Z,16Z,19Z)) (SMP0026058, PW026933)

Organism: Homo sapiens
Category: Metabolic

Summary:
A triglyceride (TG, triacylglycerol, TAG, or triacylglyceride) is an ester derived from glycerol and three fatty acids. Triglycerides are the main constituents of body fat in humans and other animals, as well as vegetable fat. They are also present in the blood to enable the bidirectional transference of adipose fat and blood glucose from the liver, and are a major component of human skin oils. (Wikipedia) De novo biosynthesis of triglycerides is also known as the phosphatidic acid pathway, and it is mainly associated with the liver and adipose tissue. All membrane-localized enzymes are coloured dark green in the image. First, dihydroxyacetone phosphate (or glycerone phosphate) from glycolysis is used by the cytosolic enzyme glycerol-3-phosphate dehydrogenase [NAD(+)] to synthesize sn-glycerol 3-phosphate. Second, the mitochondrial outer membrane enzyme glycerol-3-phosphate acyltransferase esterifies an acyl-group to the sn-1 position of sn-glycerol 3-phosphate to form 1-acyl-sn-glycerol 3-phosphate (lysophosphatidic acid or LPA). The next three steps are localized to the endoplasmic reticulum membrane. The enzyme 1-acyl-sn-glycerol-3-phosphate acyltransferase converts LPA into phosphatidic acid (1,2-diacyl-sn-glycerol 3-phosphate) by esterifying an acyl-group to the sn-2 position of the glycerol backbone. Next, magnesium-dependent phosphatidate phosphatase catalyzes the conversion of phosphatidic acid into diacylglycerol. Last, the enzyme diacylglycerol O-acyltransferase synthesizes triacylglycerol from diacylglycerol and a fatty acyl-CoA.

Reactions and transport:
1. NADH + Dihydroxyacetone phosphate + Hydrogen Ion => NAD + Glycerol 3-phosphate; enzyme: Glycerol-3-phosphate dehydrogenase [NAD(+)], cytoplasmic (GPD1)
2. Eicosapentaenoyl-CoA + Glycerol 3-phosphate => Coenzyme A + LPA(20:5(5Z,8Z,11Z,14Z,17Z)/0:0); enzyme: Glycerol-3-phosphate acyltransferase 1, mitochondrial (GPAM)
3. Arachidonyl-CoA + LPA(20:5(5Z,8Z,11Z,14Z,17Z)/0:0) => Coenzyme A + PA(20:5(5Z,8Z,11Z,14Z,17Z)/20:4(5Z,8Z,11Z,14Z)); enzyme: 1-acyl-sn-glycerol-3-phosphate acyltransferase alpha (AGPAT1)
4. Water + PA(20:5(5Z,8Z,11Z,14Z,17Z)/20:4(5Z,8Z,11Z,14Z)) => DG(20:5(5Z,8Z,11Z,14Z,17Z)/20:4(5Z,8Z,11Z,14Z)/0:0) + Phosphate; enzyme: Phosphatidate phosphatase LPIN1 (LPIN1)
5. Docosahexaenoyl-CoA + DG(20:5(5Z,8Z,11Z,14Z,17Z)/20:4(5Z,8Z,11Z,14Z)/0:0) => Coenzyme A + TG(20:5(5Z,8Z,11Z,14Z,17Z)/20:4(5Z,8Z,11Z,14Z)/22:6(4Z,7Z,10Z,13Z,16Z,19Z)); enzyme: Diacylglycerol O-acyltransferase 1 (DGAT1)

Linked pathways:
Glycolysis via Dihydroxyacetone phosphate

Proteins:
Glycerol-3-phosphate acyltransferase 1, mitochondrial (GPAM, Q9HCL2); Glycerol-3-phosphate dehydrogenase [NAD(+)], cytoplasmic (GPD1, P21695); 1-acyl-sn-glycerol-3-phosphate acyltransferase alpha (AGPAT1, Q99943); Diacylglycerol O-acyltransferase 1 (DGAT1, O75907); Phosphatidate phosphatase LPIN1 (LPIN1, Q14693)

Metabolites:
Arachidonyl-CoA; Coenzyme A; DG(20:5(5Z,8Z,11Z,14Z,17Z)/20:4(5Z,8Z,11Z,14Z)/0:0); Dihydroxyacetone phosphate; Docosahexaenoyl-CoA; Eicosapentaenoyl-CoA; Glycerol 3-phosphate; Hydrogen Ion; LPA(20:5(5Z,8Z,11Z,14Z,17Z)/0:0); NAD; NADH; PA(20:5(5Z,8Z,11Z,14Z,17Z)/20:4(5Z,8Z,11Z,14Z)); Phosphate; TG(20:5(5Z,8Z,11Z,14Z,17Z)/20:4(5Z,8Z,11Z,14Z)/22:6(4Z,7Z,10Z,13Z,16Z,19Z)); Water

References:
PMID 18238778, PMID 21873652, PMID 16214399, PMID 8944226, PMID 24549054, PMID 7772607, PMID 14702039, PMID 17974005